Cardiolipin Biosynthesis CL(15:1(9Z)/15:1(9Z)/18:1(11Z)/24:0) (PW012293)

Organism: Saccharomyces cerevisiae S288C
Source: YMDB

Reactions of these enzymes among the pathway's metabolites
1. PA(15:1(9Z)/15:1(9Z)) + Hydrogen Ion + Cytidine triphosphate => Pyrophosphate + CDP-DG(15:1(9Z)/15:1(9Z)); enzyme: Phosphatidate cytidylyltransferase (CDS1), Phosphatidate cytidylyltransferase, mitochondrial (TAM41)
2. CDP-DG(15:1(9Z)/15:1(9Z)) + Glycerol 3-phosphate => PGP(15:1(9Z)/15:1(9Z)) + Hydrogen Ion + Cytidine monophosphate; enzyme: CDP-diacylglycerol--glycerol-3-phosphate 3-phosphatidyltransferase (PGS1)
3. PGP(15:1(9Z)/15:1(9Z)) + Water => Phosphate + PG(15:1(9Z)/15:1(9Z)); enzyme: Phosphatidylglycerophosphatase GEP4, mitochondrial (GEP4)
4. PG(15:1(9Z)/15:1(9Z)) + CDP-DG(18:1(11Z)/24:0) => Cytidine monophosphate + Hydrogen Ion + CL(15:1(9Z)/15:1(9Z)/18:1(11Z)/24:0); enzyme: Cardiolipin synthase (CRD1)
5. CL(15:1(9Z)/15:1(9Z)/18:1(11Z)/24:0) => 1-MLCL(0:0/16:0/16:0/16:0); enzyme: Cld1p (N1P9W4)
6. 2-MLCL(16:0/16:0/16:0/0:0) => CL(15:1(9Z)/15:1(9Z)/18:1(11Z)/24:0); enzyme: Taz1p (N1NWI7)

Proteins
Probable 1-acyl-sn-glycerol-3-phosphate acyltransferase (SLC1, YDL052C, P33333); Glycerol-3-phosphate O-acyltransferase 1 (GPT1, YBL011W, P32784); Glycerol-3-phosphate O-acyltransferase 2 (GPT2, YKR067W, P36148); Lysophospholipid acyltransferase (ALE1, YOR175C, Q08548); CDP-diacylglycerol--glycerol-3-phosphate 3-phosphatidyltransferase (PGS1, YCL004W, P25578); Phosphatidate cytidylyltransferase (CDS1, YBR029C, P38221); Cardiolipin synthase (CRD1, YDL142C, Q07560); Lipase 5 (TGL5, YOR081C, Q12043); Lipase 4 (TGL4, YKR089C, P36165); Phosphatidylglycerophosphatase GEP4, mitochondrial (GEP4, YHR100C, P38812); Taz1p (N1NWI7); Cld1p (N1P9W4); Mitochondrial distribution and morphology protein 35 (MDM35, YKL053C-A, O60200); Mitochondrial distribution and morphology protein 10 (MDM10, YAL010C, P18409); Maintenance of mitochondrial morphology protein 1 (MMM1, YLL006W, P41800); Mitochondrial distribution and morphology protein 34 (MDM34, YGL219C, P53083); Phosphatidate cytidylyltransferase, mitochondrial (TAM41, YGR046W, P53230); Protein UPS1, mitochondrial (UPS1, YLR193C, Q05776); Lysophosphatidic acid:oleoyl-CoA acyltransferase 1 (LOA1, YPR139C, Q06508); Mitochondrial distribution and morphology protein 12 (MDM12, YOL009C, Q92328)

Metabolites
Coenzyme A; Glycerol 3-phosphate; Pyrophosphate; LPA(16:0/0:0); Cytidine triphosphate; Palmityl-CoA; Dihydroxyacetone phosphate; Cytidine monophosphate; NADPH; NADP; hexadec-2-enoyl-CoA; palmitoyl-CoA; hydron; water; phosphate; PA(16:0/16:1(9Z)); CL(15:1(9Z)/15:1(9Z)/18:1(11Z)/24:0); 1-MLCL(0:0/16:0/16:0/16:0); 2-MLCL(16:0/16:0/16:0/0:0); CDP-DG(15:1(9Z)/15:1(9Z)); CDP-DG(18:1(11Z)/24:0); PA(15:1(9Z)/15:1(9Z)); PGP(15:1(9Z)/15:1(9Z)); PG(15:1(9Z)/15:1(9Z)); Glycerone phosphate